Path2Models BMID000000140985: Chloroalkane and chloroalkene degradation
Organism: Sorangium cellulosum (strain So ce56)
9 reactions and 7 genes.
The model assigns no subsystems; reactions are grouped by the KEGG pathway of their KEGG reaction, so a group may be only a fragment of its pathway. Arrows are two-way because the pipeline did not curate directions.

1. trans-1,3-Dichloropropene chlorohydrolase (MNXR16045_i), EC 3.8.1.5
   H2O + (E)-1,3-dichloropropene ⇌ H(+) + Cl(-) + 3-chloroprop-2-en-1-ol  (intracellular)
   Genes: sce2168
   KEGG R05367

2. trans-3-Chloro-2-propene-1-ol:NAD+ oxidoreductase (MNXR15972_i), EC 1.1.1.1
   H(+) + NADH(2-) + trans-3-Chloroallyl aldehyde ⇌ 3-chloroprop-2-en-1-ol + NAD(+)  (intracellular)
   Genes: sce2769 or sce4900
   KEGG R05233

3. cis-3-chloro-2-propene-1-ol:NAD+ oxidoreductase (MNXR15973_i), EC 1.1.1.1
   H(+) + NADH(2-) + cis-3-Chloroallyl aldehyde ⇌ cis-3-chloroprop-2-en-1-ol + NAD(+)  (intracellular)
   Genes: sce2769 or sce4900
   KEGG R05234

4. cis-1,3-Dichloropropene chlorohydrolase (MNXR16046_i), EC 3.8.1.5
   H2O + (Z)-1,3-dichloropropene ⇌ H(+) + Cl(-) + cis-3-chloroprop-2-en-1-ol  (intracellular)
   Genes: sce2168
   KEGG R05368

5. Chloroacetic acid halidohydrolase (MNXR9912_i), EC 3.8.1.10, 3.8.1.2, 3.8.1.3, 3.8.1.9
   H(+) + glycolate + Cl(-) ⇌ chloroacetate + H2O  (intracellular)
   Genes: sce0923
   KEGG R05287

6. Chloroacetaldehyde:NAD+ oxidoreductase (MNXR16009_i), EC 1.2.1.-, 1.2.1.3
   2 H(+) + NADH(2-) + chloroacetate ⇌ chloroacetaldehyde + H2O + NAD(+)  (intracellular)
   Genes: sce2550 or sce5007 or sce9189
   KEGG R05286

7. 1,2-Dichloroethane halidohydrolase (MNXR9958_i), EC 3.8.1.5
   H2O + 1,2-dichloroethane ⇌ H(+) + 2-chloroethanol + Cl(-)  (intracellular)
   Genes: sce2168
   KEGG R05284

8. R05237 (MNXR15975_i), EC 1.2.1.3
   H2O + trans-3-Chloroallyl aldehyde ⇌ 2 H(+) + 3-chloroacrylate  (intracellular)
   Genes: sce2550 or sce5007 or sce9189
   KEGG R05237

9. R05238 (MNXR59811_i), EC 1.2.1.3
   H2O + cis-3-Chloroallyl aldehyde ⇌ 2 H(+) + cis-3-Chloroacrylic acid  (intracellular)
   Genes: sce2550 or sce5007 or sce9189
   KEGG R05238

Genes: sce0923, sce2168, sce2769, sce4900, sce2550, sce5007, sce9189